784.27 (emmamglass/PATHGENN): Fatty acid biosynthesis
Organism: Orientia tsutsugamushi
37 reactions and 5 genes.
The model file names no subsystems; reactions are grouped by the subsystem or pathway that their identifiers have in BiGG, VMH, KEGG or MetaCyc, so a group may be only a fragment of its pathway.
The model names genes by KEGG entries, such as ott:OTT_1881. These are probably homologs, not this organism's own genes.

- NAD + Myristoyl-ACP <=> (2E)-Tetradecenoyl-[acp] + NADH + 2 H+ in the cytosol. C-acyltransferase(decarboxylating, oxoacyl- and enoyl-reducing) (EC 1.3.1.9, 2.3.1.86), encoded by ott:OTT_1881.
- NADP + Myristoyl-ACP <=> NADPH + 2 H+ + (2E)-Tetradecenoyl-[acp] in the cytosol. C-acyltransferase(decarboxylating, oxoacyl- and enoyl-reducing and (EC 1.3.1.10, 2.3.1.85), encoded by ott:OTT_1881.
- HMA <=> H2O + (2E)-Tetradecenoyl-[acp] in the cytosol. Fatty-Acid Synthase (EC 2.3.1.85, 2.3.1.86, 4.2.1.59), encoded by ots:OTBS_0404.
- R-3-hydroxypalmitoyl-acyl-carrierprotein- + NADP + 2 H+ <=> NADPH + 3-oxohexadecanoyl-acp in the cytosol. (3R)-3-Hydroxypalmitoyl-[acyl-carrier-protein]:NADP+ oxidoreductase (EC 1.1.1.100, 2.3.1.85, 2.3.1.86), encoded by ott:OTT_1039.
- Myristoyl-ACP + Malonyl-acyl-carrierprotein- <=> 3-oxohexadecanoyl-acp + CO2 + ACP in the cytosol. 3-oxoacyl-[acyl-carrier-protein] synthase (EC 2.3.1.179, 2.3.1.180, 2.3.1.41), encoded by ott:OTT_1037.
- Butyryl-ACP + Malonyl-acyl-carrierprotein- <=> 3-Oxohexanoyl-[acp] + CO2 + ACP in the cytosol. 3-oxo-hexanoyl-[acyl-carrier protein] synthase (EC 2.3.1.179, 2.3.1.180, 2.3.1.41), encoded by ott:OTT_1037.
- D-3-Hydroxyhexanoyl-[acp] + NADP <=> NADPH + 3-Oxohexanoyl-[acp] in the cytosol. 3-Hydroxyhexanoyl-[Acyl-Carrier Protein] Reductase (EC 1.1.1.100, 2.3.1.85, 2.3.1.86), encoded by ott:OTT_1039.
- Octanoyl-ACP + Malonyl-acyl-carrierprotein- <=> 3-oxodecanoyl-acp + CO2 + ACP in the cytosol. 3-oxo-decanoyl-[acyl-carrier protein] synthase (EC 2.3.1.179, 2.3.1.180, 2.3.1.41), encoded by ott:OTT_1037.
- (R)-3-Hydroxydecanoyl-[acyl-carrier protein] + NADP <=> NADPH + H+ + 3-oxodecanoyl-acp in the cytosol. (3R)-3-Hydroxydecanoyl-[acyl-carrier-protein]:NADP+ oxidoreductase (EC 1.1.1.100, 2.3.1.85, 2.3.1.86), encoded by ott:OTT_1039.
- Dodecanoyl-ACP + Malonyl-acyl-carrierprotein- <=> 3-oxotetradecanoyl-acp + CO2 + ACP in the cytosol. Beta-Ketoacyl-Acp Synthetase (EC 2.3.1.179, 2.3.1.180, 2.3.1.41), encoded by ott:OTT_1037.
- HMA + NADP <=> NADPH + 3-oxotetradecanoyl-acp in the cytosol. 3-Oxo-Meristoyl-[Acyl-Carrier Protein] Reductase (EC 1.1.1.100, 2.3.1.85, 2.3.1.86), encoded by ott:OTT_1039.
- Hexanoyl-ACP + H+ + Malonyl-acyl-carrierprotein- <=> 3-oxooctanoyl-acp + CO2 + ACP in the cytosol. 3-oxo-octanoyl-[acyl-carrier protein] synthase (EC 2.3.1.179, 2.3.1.180, 2.3.1.41), encoded by ott:OTT_1037.
- (R)-3-Hydroxyoctanoyl-[acyl-carrier protein] + NADP <=> NADPH + H+ + 3-oxooctanoyl-acp in the cytosol. (3R)-3-Hydroxyoctanoyl-[acyl-carrier-protein]:NADP+ oxidoreductase (EC 1.1.1.100, 2.3.1.85, 2.3.1.86), encoded by ott:OTT_1039.
- Acetyl-ACP + Malonyl-acyl-carrierprotein- <=> Acetoacetyl-ACP + CO2 + ACP in the cytosol. Acetoacetyl-[Acyl-Carrier Protein] Synthase (EC 2.3.1.179, 2.3.1.180, 2.3.1.41), encoded by ott:OTT_1037.
- (R)-3-Hydroxybutanoyl-[acyl-carrier protein] + NADP <=> NADPH + Acetoacetyl-ACP in the cytosol. (3R)-3-Hydroxybutanoyl-[acyl-carrier protein]:NADP+ oxidoreductase (EC 1.1.1.100, 2.3.1.85, 2.3.1.86), encoded by ott:OTT_1039.
- Decanoyl-ACP + Malonyl-acyl-carrierprotein- <=> 3-oxododecanoyl-acp + CO2 + ACP in the cytosol. 3-oxo-dodecanoyl-[acyl-carrier protein] synthase (EC 2.3.1.179, 2.3.1.180, 2.3.1.41), encoded by ott:OTT_1037.
- D-3-Hydroxydodecanoyl-[acp] + NADP <=> NADPH + 3-oxododecanoyl-acp in the cytosol. 3-Oxo-Dodecanoyl-[Acyl-Carrier Protein] Reductase (EC 1.1.1.100, 2.3.1.85, 2.3.1.86), encoded by ott:OTT_1039.
- hexadecanoyl-acp + H+ + Malonyl-acyl-carrierprotein- <=> 3-Oxostearoyl-[acp] + CO2 + ACP in the cytosol. 3-Oxoacyl-[Acyl-Carrier-Protein] Synthase Homolog (EC 2.3.1.-, 2.3.1.179, 2.3.1.41), encoded by ott:OTT_1037.
- H+ + Malonyl-CoA + ACP <=> CoA + Malonyl-acyl-carrierprotein- in the cytosol. FabD (EC 2.3.1.39, 2.3.1.85, 2.3.1.86), encoded by ots:OTBS_0743.
- (R)-3-Hydroxyoctanoyl-[acyl-carrier protein] <=> H2O + (2E)-Octenoyl-[acp] in the cytosol. Fatty-Acid Synthase (EC 2.3.1.85, 2.3.1.86, 4.2.1.58), encoded by ots:OTBS_0404.
- (2E)-Octenoyl-[acp] + NADPH + H+ <=> NADP + Octanoyl-ACP in the cytosol. Enoyl-[Acyl-Carrier-Protein] Reductase (Nadph) (N-C8:0) (EC 1.3.1.10, 1.3.1.39, 2.3.1.85), encoded by ott:OTT_1881.
- NAD + Octanoyl-ACP <=> NADH + H+ + (2E)-Octenoyl-[acp] in the cytosol. Trans Oct-2-Enoyl-[Acp] Reductase (EC 1.3.1.9, 2.3.1.86), encoded by ott:OTT_1881.
- D-3-Hydroxyhexanoyl-[acp] <=> H2O + (2E)-Hexenoyl-[acp] in the cytosol. Fatty-Acid Synthase (EC 2.3.1.85, 2.3.1.86, 4.2.1.58), encoded by ots:OTBS_0404.
- (2E)-Hexenoyl-[acp] + NADPH + H+ <=> NADP + Hexanoyl-ACP in the cytosol. Enoyl-[Acyl-Carrier-Protein] Reductase (Nadph) (N-C6:0) (EC 1.3.1.10, 1.3.1.39, 2.3.1.85), encoded by ott:OTT_1881.
- NAD + Hexanoyl-ACP <=> NADH + H+ + (2E)-Hexenoyl-[acp] in the cytosol. Trans Hex-2-Enoyl-[Acp]-Reductase (EC 1.3.1.9, 2.3.1.86), encoded by ott:OTT_1881.
- (R)-3-Hydroxydecanoyl-[acyl-carrier protein] <=> H2O + H+ + (2E)-Decenoyl-[acp] in the cytosol. Fatty-Acid Synthase (EC 2.3.1.85, 2.3.1.86, 4.2.1.58), encoded by ots:OTBS_0404.
- NAD + Decanoyl-ACP <=> (2E)-Decenoyl-[acp] + NADH + 2 H+ in the cytosol. 2enoyl-acp reductase (c10:0) (EC 1.3.1.9, 2.3.1.86), encoded by ott:OTT_1881.
- NADPH + 2 H+ + (2E)-Decenoyl-[acp] <=> NADP + Decanoyl-ACP in the cytosol. Enoyl-[Acyl-Carrier-Protein] Reductase (Nadph) (N-C10:0) (EC 1.3.1.10, 2.3.1.85), encoded by ott:OTT_1881.
- (R)-3-Hydroxybutanoyl-[acyl-carrier protein] <=> H2O + But-2-enoyl-[acyl-carrier protein] in the cytosol. Crotonoyl-[Acyl-Carrier-Protein] Hydratase (EC 4.2.1.58), encoded by ots:OTBS_0404.
- NAD + Butyryl-ACP <=> But-2-enoyl-[acyl-carrier protein] + NADH + 2 H+ in the cytosol. 2enoyl-acp reductase (c4:0) (EC 1.3.1.9, 2.3.1.86), encoded by ott:OTT_1881.
- NADPH + 2 H+ + But-2-enoyl-[acyl-carrier protein] <=> NADP + Butyryl-ACP in the cytosol. Enoyl-[Acyl-Carrier-Protein] Reductase (Nadph) (N-C4:0) (EC 1.3.1.10), encoded by ott:OTT_1881.
- D-3-Hydroxydodecanoyl-[acp] <=> H2O + (2E)-Dodecenoyl-[acp] in the cytosol. Fatty-Acid Synthase (EC 2.3.1.85, 2.3.1.86, 4.2.1.58), encoded by ots:OTBS_0404.
- NAD + Dodecanoyl-ACP <=> (2E)-Dodecenoyl-[acp] + NADH + 2 H+ in the cytosol. Trans Dodec-2-Enoyl-[Acp] Reductase (EC 1.3.1.9, 2.3.1.86), encoded by ott:OTT_1881.
- NADPH + 2 H+ + (2E)-Dodecenoyl-[acp] <=> NADP + Dodecanoyl-ACP in the cytosol. Enoyl-[Acyl-Carrier-Protein] Reductase (Nadph) (N-C12:0) (EC 1.3.1.10, 1.3.1.39, 2.3.1.85), encoded by ott:OTT_1881.
- 2 H+ + R-3-hydroxypalmitoyl-acyl-carrierprotein- <=> H2O + (2E)-Hexadecenoyl-[acp] in the cytosol. Fatty-Acid Synthase (EC 2.3.1.85, 2.3.1.86, 4.2.1.61), encoded by ots:OTBS_0404.
- (2E)-Hexadecenoyl-[acp] + NADPH + H+ <=> NADP + hexadecanoyl-acp in the cytosol. Hexadecanoyl-[Acyl-Carrier Protein:Malonyl-Coa (EC 1.3.1.10, 2.3.1.85), encoded by ott:OTT_1881.
- NAD + hexadecanoyl-acp <=> NADH + H+ + (2E)-Hexadecenoyl-[acp] in the cytosol. 2enoyl-acp reductase (c16:0) (EC 1.3.1.9, 2.3.1.86), encoded by ott:OTT_1881.